2702.451 (emmamglass/bacterialvaginosis_interactions): Riboflavin metabolism
Organism: Gardnerella vaginalis
4 reactions and 3 genes.
The model file names no subsystems; reactions are grouped by the subsystem or pathway that their identifiers have in BiGG, VMH, KEGG or MetaCyc, so a group may be only a fragment of its pathway.
Identifiers like sbr:SY1_23010 are KEGG genes, often of other species, which seem to stand in for this genome's matching genes.

1. ATP:riboflavin 5'-phosphotransferase (rxn32424_c), EC 2.7.1.26
   Riboflavin + ATP <-> ADP + FMN  (cytosol)
   Genes: sbr:SY1_23010 or gva:HMPREF0424_0288

2. ATP:FMN adenylyltransferase (rxn33129_c), EC 2.7.7.2
   ATP + FMN -> FAD + PPi  (cytosol)
   Genes: sbr:SY1_23010 or gva:HMPREF0424_0288

3. 5-amino-6-(5-phosphoribitylamino)uracil phosphatase (rxn31834_c), EC 3.1.3.-, 3.1.3.104
   5-Amino-6--5-phosphoribitylaminouracil + H2O -> 4--1-D-Ribitylamino-5-aminouracil + Phosphate  (cytosol)
   Genes: palb:EJC50_16670

4. FAD nucleotidohydrolase (rxn00121_c), EC 3.6.1.18, 3.6.1.9
   FAD + H2O -> FMN + AMP + 2 H+  (cytosol)